# Glycine, serine and threonine metabolism - Streptococcus pneumoniae INV104 (serotype 1)
KEGG pathway sni00260
Organism: Streptococcus pneumoniae INV104 (serotype 1) (Prokaryotes > Bacteria > Bacilli > Streptococcus)
The steps and any description are KEGG's general ones. This genome's genes are matched to them by orthology.
Class: Metabolism > Amino acid metabolism

Serine is derived from 3-phospho-D-glycerate, an intermediate of glycolysis, and glycine is derived from serine. Threonine is an essential amino acid, which animals cannot synthesize. In bacteria and plants, threonine is derived from aspartate.

Threonine biosynthesis, aspartate => homoserine => threonine (module M00018, complete in this genome):
Step 1: L-Aspartate => 4-Phospho-L-aspartate. ATP + L-Aspartate <=> ADP + 4-Phospho-L-aspartate (R00480, EC 2.7.2.4). Catalysed by aspartate kinase: INV104_03560.
Step 2: 4-Phospho-L-aspartate => L-Aspartate 4-semialdehyde. L-Aspartate 4-semialdehyde + Orthophosphate + NADP+ <=> 4-Phospho-L-aspartate + NADPH + H+ (R02291, EC 1.2.1.11). Catalysed by aspartate-semialdehyde dehydrogenase: asd (INV104_08780).
Step 3: L-Aspartate 4-semialdehyde <=> L-Homoserine. L-Homoserine + NAD+ <=> L-Aspartate 4-semialdehyde + NADH + H+ (R01773, EC 1.1.1.3). Catalysed by homoserine dehydrogenase: hom (INV104_11570). Alternatively: L-Homoserine + NADP+ <=> L-Aspartate 4-semialdehyde + NADPH + H+ (R01775, EC 1.1.1.3). Catalysed by homoserine dehydrogenase: hom.
Step 4: L-Homoserine => O-Phospho-L-homoserine. ATP + L-Homoserine <=> ADP + O-Phospho-L-homoserine (R01771, EC 2.7.1.39). Catalysed by homoserine kinase: thrB (INV104_11560).
Step 5: O-Phospho-L-homoserine => L-Threonine. O-Phospho-L-homoserine + H2O <=> L-Threonine + Orthophosphate (R01466, EC 4.2.3.1). Catalysed by threonine synthase: INV104_17820.

Further reactions:
  Glycine <=> L-Serine. 5,10-Methylenetetrahydrofolate + Glycine + H2O <=> Tetrahydrofolate + L-Serine (R00945, EC 2.1.2.1). Catalysed by glycine hydroxymethyltransferase: glyA (INV104_08870).
  L-Serine => Pyruvate. L-Serine <=> Pyruvate + Ammonia (R00220, EC 4.3.1.17, 4.3.1.19). Catalysed by L-serine dehydratase: sdhA (INV104_00840), sdhB (INV104_00850); threonine dehydratase: ilvA (INV104_03880).
  O-Phospho-L-serine => L-Serine. O-Phospho-L-serine + H2O <=> L-Serine + Orthophosphate (R00582, EC 3.1.3.3). Catalysed by phosphoserine phosphatase: INV104_09740.
  Dihydrolipoylprotein => Lipoylprotein. Dihydrolipoylprotein + NAD+ <=> Lipoylprotein + NADH + H+ (R03815, EC 1.8.1.4). Catalysed by dihydrolipoyl dehydrogenase: acoL (INV104_10020).
  L-Allothreonine => L-2-Amino-3-oxobutanoic acid. L-Allothreonine + NADP+ <=> L-2-Amino-3-oxobutanoic acid + NADPH + H+ (R10851, EC 1.1.1.381). Catalysed by 3-hydroxy acid dehydrogenase / malonic semialdehyde reductase: INV104_16460.
  L-Threonine => 2-Oxobutanoate. L-Threonine <=> 2-Oxobutanoate + Ammonia (R00996, EC 4.3.1.19). Catalysed by threonine dehydratase: ilvA.
  L-Serine => L-Tryptophan. L-Serine + Indoleglycerol phosphate <=> L-Tryptophan + D-Glyceraldehyde 3-phosphate + H2O (R02722, EC 4.2.1.20). Catalysed by tryptophan synthase alpha chain: trpA (INV104_15590); tryptophan synthase beta chain: trpB (INV104_15600).
  2-Phospho-D-glycerate <=> 3-Phospho-D-glycerate (R01518, EC 5.4.2.11). Catalysed by 2,3-bisphosphoglycerate-dependent phosphoglycerate mutase: gpmA (INV104_14080).

Modules complete in this genome:
  Threonine biosynthesis, aspartate => homoserine => threonine (M00018)
